One subsystem of Path2Models BMID000000142651, a genome-scale metabolic model of Morganella morganii subsp. morganii KT: 16 reactions and 10 genes.
The model assigns no subsystems; reactions are grouped by the KEGG pathway of their KEGG reaction, so a group may be only a fragment of its pathway. Arrows are two-way because the pipeline did not curate directions.

1. Acetyl-CoA:acetyl-CoA C-acetyltransferase, EC 2.3.1.16, 2.3.1.9
   CoA + acetoacetyl-CoA(4-) <=> 2 acetyl-CoA(4-)  (intracellular)
   Genes: MU9_369

2. 3-Hydroxyisopentyl-CoA hydro-lyase, EC 4.2.1.17
   H2O + 3-methylbut-2-enoyl-CoA <=> 3-hydroxyisovaleryl-CoA  (intracellular)
   Genes: MU9_2599 or MU9_771

3. (2S,3S)-3-Hydroxy-2-methylbutanoyl-CoA hydro-liase, EC 4.2.1.17
   H2O + 2-methylbut-2-enoyl-CoA <=> (2S,3S)-3-hydroxy-2-methylbutanoyl-CoA(4-)  (intracellular)
   Genes: MU9_2599 or MU9_771

4. (2S,3S)-3-hydroxy-2-methylbutanoyl-CoA:NAD+ oxidoreductase, EC 1.1.1.178, 1.1.1.35
   H(+) + NADH(2-) + 2-methylacetoacetyl-CoA(4-) <=> (2S,3S)-3-hydroxy-2-methylbutanoyl-CoA(4-) + NAD(+)  (intracellular)
   Genes: MU9_2599 or MU9_771

5. enzyme N6-(dihydrolipoyl)lysine:NAD+ oxidoreductase, EC 1.8.1.4
   H(+) + NADH(2-) + Enzyme N6-(lipoyl)lysine <=> dihydrolipoylprotein + NAD(+)  (intracellular)
   Genes: MU9_3035 or MU9_1386 or MU9_1387 or MU9_3036 or MU9_3037

6. (S)-2-methylbutanoyl-CoA:enzyme N6-(dihydrolipoyl)lysine S-(2-methylbutanoyl)transferase, EC 2.3.1.168
   dihydrolipoylprotein + 2-methylbutanoyl-CoA <=> CoA + [Dihydrolipoyllysine-residue (2-methylpropanoyl)transferase] S-(2-methylbutanoyl)dihydrolipoyllysine  (intracellular)
   Genes: MU9_3035

7. R07604, EC 1.2.4.4
   H(+) + [Dihydrolipoyllysine-residue (2-methylpropanoyl)transferase] S-(2-methylbutanoyl)dihydrolipoyllysine + Thiamine diphosphate <=> 2-Methyl-1-hydroxybutyl-TPP + Enzyme N6-(lipoyl)lysine  (intracellular)
   Genes: MU9_3035

8. R07603, EC 1.2.4.4
   2 H(+) + (S)-3-methyl-2-oxovalerate + Thiamine diphosphate <=> CO(2) + 2-Methyl-1-hydroxybutyl-TPP  (intracellular)
   Genes: MU9_3035

9. 3-Hydroxy-2-methylpropanoate:NAD+ oxidoreductase, EC 1.1.1.31, 1.1.1.35
   3-hydroxy-2-isobutyrate + NAD(+) <=> H(+) + NADH(2-) + (S)-methylmalonate semialdehyde  (intracellular)
   Genes: MU9_2599 or MU9_771

10. L-leucine:NAD+ oxidoreductase (deaminating), EC 1.4.1.9
   H(+) + NADH(2-) + NH4(+) + 4-methyl-2-oxopentanoate <=> L-leucine zwitterion + H2O + NAD(+)  (intracellular)
   Genes: MU9_265

11. L-Leucine:2-oxoglutarate aminotransferase, EC 2.6.1.42, 2.6.1.6, 2.6.1.67
   4-methyl-2-oxopentanoate + L-glutamate <=> L-leucine zwitterion + 2-oxoglutarate  (intracellular)
   Genes: MU9_265

12. L-Valine:2-oxoglutarate aminotransferase, EC 2.6.1.42, 2.6.1.6
   3-methyl-2-oxobutanoate + L-glutamate <=> L-valine zwitterion + 2-oxoglutarate  (intracellular)
   Genes: MU9_265 or MU9_2560

13. L-Isoleucine:2-oxoglutarate aminotransferase, EC 2.6.1.42, 2.6.1.67
   2-oxoglutarate + L-isoleucine zwitterion <=> (S)-3-methyl-2-oxovalerate + L-glutamate  (intracellular)
   Genes: MU9_265

14. L-Isoleucine:oxygen oxidoreductase (deaminating), EC 1.4.3.2
   H2O + L-isoleucine zwitterion + dioxygen <=> NH4(+) + hydrogen peroxide + (S)-3-methyl-2-oxovalerate  (intracellular)
   Genes: MU9_265

15. L-Valine:NAD+ oxidoreductase(deaminating), EC 1.4.1.23, 1.4.1.9
   H(+) + NADH(2-) + NH4(+) + 3-methyl-2-oxobutanoate <=> L-valine zwitterion + H2O + NAD(+)  (intracellular)
   Genes: MU9_2560 or MU9_265

16. (S)-3-Hydroxyisobutyryl-CoA hydro-lyase, EC 4.2.1.17
   H2O + methacrylyl-CoA <=> (S)-3-hydroxyisobutyryl-CoA  (intracellular)
   Genes: MU9_2599 or MU9_771

Subsystem: Valine, leucine and isoleucine degradation